# Sulfur relay system - Alteromonas sp. RW2A1
KEGG pathway altr04122
Organism: Alteromonas sp. RW2A1 (Prokaryotes > Bacteria > other Gammaproteobacteria > Alteromonas)
Genes are placed on KEGG's reference pathway by orthology. The organism may not use every step.
Class: Genetic Information Processing > Folding, sorting and degradation

Interactions and regulation (reference wiring, genes placed by orthology)
  BM528_12725 [iscS] activates BM528_05195 [TST].
  BM528_12725 [iscS] activates BM528_17835 [tusA].
  BM528_17835 [tusA] activates BM528_05265 [tusD].
  BM528_05265 [tusD] activates BM528_05270 [tusC] and BM528_05280 [tusE].
  BM528_05280 [tusE] activates BM528_06245 [mnmA] by binding.
  BM528_10845 [moaD] binds BM528_10860 [moeB]/BM528_11930 [moeB].
  BM528_10845 [moaD] activates BM528_10840 [MOCS2B].
  BM528_12725 [iscS] activates BM528_10860 [moeB]/BM528_11930 [moeB].

Genes
  BM528_12725: IscS subfamily cysteine desulfurase [K04487; EC 2.8.1.7]
  BM528_05195: sulfurtransferase [K01011; EC 2.8.1.1, 2.8.1.2]
  BM528_17835: sulfurtransferase TusA [K04085; EC 2.8.1.-]
  BM528_05270: sulfur reduction protein DsrE [K07236]
  BM528_05265: sulfurtransferase TusD [K07235; EC 2.8.1.-]
  BM528_05280: sulfurtransferase TusE [K11179; EC 2.8.1.-]
  BM528_06245: tRNA 2-thiouridine(34) synthase MnmA [K00566; EC 2.8.1.13]
  BM528_10840: hypothetical protein [K03635; EC 2.8.1.12]
  moaA (BM528_07835): (GenBank) cyclic pyranopterin phosphate synthase [K03639; EC 4.1.99.22]
  BM528_10845: molybdopterin synthase sulfur carrier subunit [K03636]
  BM528_10860: molybdopterin-synthase adenylyltransferase MoeB [K21029; EC 2.7.7.80]
  BM528_11930: thiamine biosynthesis protein ThiF [K21029; EC 2.7.7.80]
  BM528_10850: molybdenum cofactor biosynthesis protein C [K03637; EC 4.6.1.17]
  BM528_10855: molybdenum cofactor biosynthesis protein B [K03638; EC 2.7.7.75]
  BM528_11935: thiamine biosynthesis protein ThiS [K03154]
